Fructose and mannose metabolism in Levilactobacillus brevis
Subsystem of Lactobacillus brevis strain TMW 1.2111 (Tjmoutinho/Lactobacillus), a genome-scale metabolic model of Levilactobacillus brevis. It holds 5 reactions and 6 genes.
The model file names no subsystems; reactions are grouped by the subsystem or pathway that their identifiers have in BiGG, VMH, KEGG or MetaCyc, so a group may be only a fragment of its pathway.

1. ATP:D-glyceraldehyde 3-phosphotransferase (rxn00780_c), EC 2.7.1.28
   ATP + D-Glyceraldehyde ⇌ ADP + H+ + Glyceraldehyde3-phosphate  (cytosol)
   Genes: 1580__SBML_DOTxSBML_DOT__peg_._529 or 1580__SBML_DOTxSBML_DOT__peg_._530

2. D-Glucitol:NAD+ 2-oxidoreductase (rxn00634_c), EC 1.1.1.124, 1.1.1.138, 1.1.1.14
   NAD + Sorbitol ⇌ NADH + H+ + D-Fructose  (cytosol)
   Genes: 1580__SBML_DOTxSBML_DOT__peg_._2568

3. ATP:D-fructose 1-phosphotransferase (rxn00627_c), EC 2.7.1.3
   ATP + D-Fructose ⇌ ADP + H+ + D-fructose-1-phosphate  (cytosol)
   Genes: 1580__SBML_DOTxSBML_DOT__peg_._2106

4. ATP:D-fructose-1-phosphate 6-phosphotransferase (rxn01492_c), EC 2.7.1.56
   ATP + D-fructose-1-phosphate ⇌ ADP + H+ + D-fructose-1,6-bisphosphate  (cytosol)
   Genes: 1580__SBML_DOTxSBML_DOT__peg_._2261

5. L-Rhamnulose-1-phosphate lactaldehyde-lyase (rxn01621_c), EC 4.1.2.19
   L-Rhamnulose 1-phosphate ⇌ Glycerone-phosphate + L-Lactaldehyde  (cytosol)
   Genes: 1580__SBML_DOTxSBML_DOT__peg_._605

Genes: 1580__SBML_DOTxSBML_DOT__peg_._529, 1580__SBML_DOTxSBML_DOT__peg_._530, 1580__SBML_DOTxSBML_DOT__peg_._2261, 1580__SBML_DOTxSBML_DOT__peg_._2106, 1580__SBML_DOTxSBML_DOT__peg_._2568, 1580__SBML_DOTxSBML_DOT__peg_._605